Metabolic pathways - Vibrio coralliilyticus RE98 (part 3 of 8)
KEGG pathway vcy01100
Organism: Vibrio coralliilyticus RE98 (Prokaryotes > Bacteria > other Gammaproteobacteria > Vibrio)
The steps and any description are KEGG's general ones. This genome's genes are matched to them by orthology.

Pyridoxal phosphate biosynthesis, erythrose-4P => pyridoxal-P (module M00124, complete in this genome):
3. 2-Oxo-3-hydroxy-4-phosphobutanoate <=> O-Phospho-4-hydroxy-L-threonine. O-Phospho-4-hydroxy-L-threonine + 2-Oxoglutarate <=> 2-Oxo-3-hydroxy-4-phosphobutanoate + L-Glutamate (R05085, EC 2.6.1.52). Catalysed by phosphoserine aminotransferase: IX92_05080.
4. O-Phospho-4-hydroxy-L-threonine <=> 2-Amino-3-oxo-4-phosphonooxybutyrate. O-Phospho-4-hydroxy-L-threonine + NAD+ <=> 2-Amino-3-oxo-4-phosphonooxybutyrate + NADH + H+ (R05681, EC 1.1.1.262). Catalysed by 4-hydroxythreonine-4-phosphate dehydrogenase: IX92_13105.
5. 2-Amino-3-oxo-4-phosphonooxybutyrate <=> 3-Amino-2-oxopropyl phosphate. 2-Amino-3-oxo-4-phosphonooxybutyrate <=> 3-Amino-2-oxopropyl phosphate + CO2 (R07406, EC 1.1.1.262). Catalysed by 4-hydroxythreonine-4-phosphate dehydrogenase: IX92_13105.
6. 3-Amino-2-oxopropyl phosphate <=> Pyridoxine phosphate. 3-Amino-2-oxopropyl phosphate + 1-Deoxy-D-xylulose 5-phosphate <=> Pyridoxine phosphate + Orthophosphate + 2 H2O (R05838, EC 2.6.99.2). Catalysed by pyridoxine 5-phosphate synthase: IX92_01785.
7. Pyridoxine phosphate <=> Pyridoxal phosphate. Pyridoxine phosphate + Oxygen <=> Hydrogen peroxide + Pyridoxal phosphate (R00278, EC 1.4.3.5). Catalysed by pyridoxamine 5'-phosphate oxidase: IX92_23810.

UDP-MurNAc biosynthesis, Fru-6P => UDP-MurNAc (module M00995, complete in this genome):
1. D-Fructose 6-phosphate <=> D-Glucosamine 6-phosphate. L-Glutamine + D-Fructose 6-phosphate <=> L-Glutamate + D-Glucosamine 6-phosphate (R00768, EC 2.6.1.16). Catalysed by glutamine---fructose-6-phosphate transaminase (isomerizing): IX92_13190.
2. D-Glucosamine 6-phosphate <=> alpha-D-Glucosamine 1-phosphate. alpha-D-Glucosamine 1-phosphate <=> D-Glucosamine 6-phosphate (R02060, EC 5.4.2.10). Catalysed by phosphoglucosamine mutase: glmM (IX92_12615).
3. alpha-D-Glucosamine 1-phosphate <=> N-Acetyl-alpha-D-glucosamine 1-phosphate. Acetyl-CoA + alpha-D-Glucosamine 1-phosphate <=> CoA + N-Acetyl-alpha-D-glucosamine 1-phosphate (R05332, EC 2.3.1.157). Catalysed by bifunctional UDP-N-acetylglucosamine pyrophosphorylase / glucosamine-1-phosphate N-acetyltransferase: glmU (IX92_00070).
4. N-Acetyl-alpha-D-glucosamine 1-phosphate <=> UDP-N-acetyl-alpha-D-glucosamine. UTP + N-Acetyl-alpha-D-glucosamine 1-phosphate <=> Diphosphate + UDP-N-acetyl-alpha-D-glucosamine (R00416, EC 2.7.7.23). Catalysed by bifunctional UDP-N-acetylglucosamine pyrophosphorylase / glucosamine-1-phosphate N-acetyltransferase: glmU.
5. UDP-N-acetyl-alpha-D-glucosamine <=> UDP-N-acetyl-3-(1-carboxyvinyl)-D-glucosamine. Phosphoenolpyruvate + UDP-N-acetyl-alpha-D-glucosamine <=> UDP-N-acetyl-3-(1-carboxyvinyl)-D-glucosamine + Orthophosphate (R00660, EC 2.5.1.7). Catalysed by UDP-N-acetylglucosamine 1-carboxyvinyltransferase: IX92_01115.
6. UDP-N-acetyl-3-(1-carboxyvinyl)-D-glucosamine <=> UDP-N-acetylmuramate. UDP-N-acetylmuramate + NAD+ <=> UDP-N-acetyl-3-(1-carboxyvinyl)-D-glucosamine + NADH + H+ (R03191, EC 1.3.1.98). Catalysed by UDP-N-acetylmuramate dehydrogenase: IX92_15160. Alternatively: UDP-N-acetylmuramate + NADP+ <=> UDP-N-acetyl-3-(1-carboxyvinyl)-D-glucosamine + NADPH + H+ (R03192, EC 1.3.1.98). Catalysed by UDP-N-acetylmuramate dehydrogenase: IX92_15160.

Methylcitrate cycle (module M00982, complete in this genome):
1. Oxaloacetate + Propanoyl-CoA <=> 2-Methylcitrate. 2-Methylcitrate + CoA <=> Propanoyl-CoA + Oxaloacetate + H2O (R00931, EC 2.3.3.5). Catalysed by 2-methylcitrate synthase: IX92_06665.
2. 2-Methylcitrate <=> 2-Methyl-trans-aconitate. 2-Methylcitrate <=> 2-Methyl-trans-aconitate + H2O (R11263, EC 4.2.1.117). Catalysed by 2-methylcitrate dehydratase (2-methyl-trans-aconitate forming): IX92_06670.
3. 2-Methyl-trans-aconitate <=> (Z)-But-2-ene-1,2,3-tricarboxylate. Reaction R11264. No gene is listed for this step.
4. (Z)-But-2-ene-1,2,3-tricarboxylate <=> (2S,3R)-3-Hydroxybutane-1,2,3-tricarboxylate. (2S,3R)-3-Hydroxybutane-1,2,3-tricarboxylate <=> (Z)-But-2-ene-1,2,3-tricarboxylate + H2O (R04425, EC 4.2.1.99). Catalysed by aconitate hydratase 2 / 2-methylisocitrate dehydratase: IX92_12785.
5. (2S,3R)-3-Hydroxybutane-1,2,3-tricarboxylate <=> Succinate. (2S,3R)-3-Hydroxybutane-1,2,3-tricarboxylate <=> Pyruvate + Succinate (R00409, EC 4.1.3.30). Catalysed by isocitrate/methylisocitrate lyase: IX92_02545; methylisocitrate lyase: prpB (IX92_06660).
6. Succinate <=> Fumarate. Quinone + Succinate <=> Hydroquinone + Fumarate (R02164, EC 1.3.5.1). Catalysed by succinate dehydrogenase flavoprotein subunit: sdhA (IX92_03210); succinate dehydrogenase iron-sulfur subunit: sdhB (IX92_03215); succinate dehydrogenase membrane anchor subunit: sdhD (IX92_03205); succinate dehydrogenase flavoprotein subunit: IX92_15050; succinate dehydrogenase iron-sulfur subunit: IX92_15055; succinate dehydrogenase subunit D: IX92_15065.
7. Fumarate <=> (S)-Malate. (S)-Malate <=> Fumarate + H2O (R01082, EC 4.2.1.2). Catalysed by fumarate hydratase, class I: IX92_05540; fumarate hydratase, class II: aspA (IX92_18360).
8. (S)-Malate <=> Oxaloacetate. (S)-Malate + NAD+ <=> Oxaloacetate + NADH + H+ (R00342, EC 1.1.1.37). Catalysed by malate dehydrogenase: IX92_01165.

Tryptophan biosynthesis, chorismate => tryptophan (module M00023, complete in this genome):
1. Chorismate <=> Anthranilate. Chorismate + Ammonia <=> Anthranilate + Pyruvate + H2O (R00985, EC 4.1.3.27). Catalysed by anthranilate synthase component I: IX92_05330; anthranilate synthase component II: IX92_05325. Alternatively: Chorismate + L-Glutamine <=> Anthranilate + Pyruvate + L-Glutamate (R00986, EC 4.1.3.27). Catalysed by anthranilate synthase component I: IX92_05330; anthranilate synthase component II: IX92_05325.
2. Anthranilate <=> N-(5-Phospho-D-ribosyl)anthranilate. N-(5-Phospho-D-ribosyl)anthranilate + Diphosphate <=> Anthranilate + 5-Phospho-alpha-D-ribose 1-diphosphate (R01073, EC 2.4.2.18). Catalysed by anthranilate phosphoribosyltransferase: IX92_05320.
3. N-(5-Phospho-D-ribosyl)anthranilate <=> 1-(2-Carboxyphenylamino)-1-deoxy-D-ribulose 5-phosphate (R03509, EC 5.3.1.24). Catalysed by indole-3-glycerol phosphate synthase / phosphoribosylanthranilate isomerase: IX92_05315.
4. 1-(2-Carboxyphenylamino)-1-deoxy-D-ribulose 5-phosphate <=> Indoleglycerol phosphate. 1-(2-Carboxyphenylamino)-1-deoxy-D-ribulose 5-phosphate <=> Indoleglycerol phosphate + CO2 + H2O (R03508, EC 4.1.1.48). Catalysed by indole-3-glycerol phosphate synthase / phosphoribosylanthranilate isomerase: IX92_05315.
5. Indoleglycerol phosphate <=> L-Tryptophan. L-Serine + Indoleglycerol phosphate <=> L-Tryptophan + D-Glyceraldehyde 3-phosphate + H2O (R02722, EC 4.2.1.20). Catalysed by tryptophan synthase alpha chain: IX92_05305; tryptophan synthase beta chain: IX92_05310.

De novo pyrimidine biosynthesis, glutamine (+ PRPP) => UMP (module M00051, complete in this genome):
1. L-Glutamine <=> Carbamoyl phosphate. 2 ATP + L-Glutamine + HCO3- + H2O <=> 2 ADP + Orthophosphate + L-Glutamate + Carbamoyl phosphate (R00575, EC 6.3.5.5). Catalysed by carbamoyl-phosphate synthase large subunit: carB (IX92_12250); carbamoyl-phosphate synthase small subunit: IX92_12255.
2. Carbamoyl phosphate <=> N-Carbamoyl-L-aspartate. Carbamoyl phosphate + L-Aspartate <=> Orthophosphate + N-Carbamoyl-L-aspartate (R01397, EC 2.1.3.2). Catalysed by aspartate carbamoyltransferase catalytic subunit: IX92_01185, IX92_14865; aspartate carbamoyltransferase regulatory subunit: IX92_01180, IX92_14870.
3. N-Carbamoyl-L-aspartate <=> (S)-Dihydroorotate. (S)-Dihydroorotate + H2O <=> N-Carbamoyl-L-aspartate (R01993, EC 3.5.2.3). Catalysed by dihydroorotase: IX92_18845, IX92_23450.
4. (S)-Dihydroorotate <=> Orotate. (S)-Dihydroorotate + Quinone <=> Orotate + Hydroquinone (R01868, EC 1.3.5.2). Catalysed by dihydroorotate dehydrogenase: IX92_06865.
5. Orotate + 5-Phospho-alpha-D-ribose 1-diphosphate <=> Orotidine 5'-phosphate. Orotidine 5'-phosphate + Diphosphate <=> Orotate + 5-Phospho-alpha-D-ribose 1-diphosphate (R01870, EC 2.4.2.10). Catalysed by orotate phosphoribosyltransferase: pyrE (IX92_15430).
6. Orotidine 5'-phosphate <=> UMP. Orotidine 5'-phosphate <=> UMP + CO2 (R00965, EC 4.1.1.23). Catalysed by orotidine-5'-phosphate decarboxylase: IX92_04060.

Glyoxylate cycle (module M00012, complete in this genome):
1. Acetyl-CoA + Oxaloacetate <=> Citrate. Reaction R00351 (gltA, IX92_06665), as in step 1 of module M00010.
2. Citrate <=> cis-Aconitate. Reaction R01325 (IX92_12785), as in step 2 of module M00010.
3. cis-Aconitate <=> Isocitrate. Reaction R01900 (IX92_12785), as in step 2 of module M00010.
4. Isocitrate <=> Glyoxylate. Isocitrate <=> Succinate + Glyoxylate (R00479, EC 4.1.3.1). Catalysed by isocitrate/methylisocitrate lyase: IX92_02545.
5. Acetyl-CoA + Glyoxylate <=> (S)-Malate. (S)-Malate + CoA <=> Acetyl-CoA + H2O + Glyoxylate (R00472, EC 2.3.3.9). Catalysed by malate synthase: IX92_02540, IX92_16170.
6. (S)-Malate <=> Oxaloacetate. Reaction R00342 (IX92_01165), as in step 8 of module M00982.

Adenine ribonucleotide degradation, AMP => Urate (module M00958, complete in this genome):
1. AMP <=> IMP. Reaction R00181. No gene is listed for this step.
2. IMP <=> Inosine. IMP + H2O <=> Inosine + Orthophosphate (R01126, EC 3.1.3.5). Catalysed by 5'-nucleotidase: IX92_20080; 5'/3'-nucleotidase: IX92_13010; 5'-nucleotidase / UDP-sugar diphosphatase: ushA (IX92_11060).
3. From the substrate of step 1: AMP <=> Adenosine. AMP + H2O <=> Adenosine + Orthophosphate (R00183, EC 3.1.3.5). Catalysed by 5'-nucleotidase: IX92_20080; 5'/3'-nucleotidase: IX92_13010; 5'-nucleotidase / UDP-sugar diphosphatase: ushA.
4. Adenosine <=> Inosine. Adenosine + H2O <=> Inosine + Ammonia (R01560, EC 3.5.4.4). Catalysed by adenosine deaminase: IX92_15695; purine-nucleoside/S-methyl-5'-thioadenosine phosphorylase / adenosine deaminase: IX92_02200.
5. Inosine <=> Hypoxanthine. Inosine + Orthophosphate <=> Hypoxanthine + alpha-D-Ribose 1-phosphate (R01863, EC 2.4.2.1). Catalysed by purine-nucleoside phosphorylase: deoD (IX92_12170), deoD (IX92_23685); purine-nucleoside/S-methyl-5'-thioadenosine phosphorylase / adenosine deaminase: IX92_02200; purine/pyrimidine-nucleoside phosphorylase: IX92_22525.
6. Hypoxanthine <=> Xanthine. Hypoxanthine + NAD+ + H2O <=> Xanthine + NADH + H+ (R01768, EC 1.17.1.4). Catalysed by xanthine dehydrogenase small subunit: IX92_16550; xanthine dehydrogenase large subunit: IX92_16545.
7. Xanthine <=> Urate. Xanthine + NAD+ + H2O <=> Urate + NADH + H+ (R02103, EC 1.17.1.4). Catalysed by xanthine dehydrogenase small subunit: IX92_16550; xanthine dehydrogenase large subunit: IX92_16545.

Ornithine biosynthesis, glutamate => ornithine (module M00028, complete in this genome):
1. L-Glutamate <=> N-Acetyl-L-glutamate. Acetyl-CoA + L-Glutamate <=> CoA + N-Acetyl-L-glutamate (R00259, EC 2.3.1.1). Catalysed by argininosuccinate lyase / amino-acid N-acetyltransferase: IX92_14205; amino-acid N-acetyltransferase: IX92_02715; N-acetylglutamate synthase: IX92_17125.
2. N-Acetyl-L-glutamate <=> N-Acetyl-L-glutamate 5-phosphate. ATP + N-Acetyl-L-glutamate <=> ADP + N-Acetyl-L-glutamate 5-phosphate (R02649, EC 2.7.2.8). Catalysed by acetylglutamate kinase: IX92_14215.
3. N-Acetyl-L-glutamate 5-phosphate <=> N-Acetyl-L-glutamate 5-semialdehyde. N-Acetyl-L-glutamate 5-semialdehyde + Orthophosphate + NADP+ <=> N-Acetyl-L-glutamate 5-phosphate + NADPH + H+ (R03443, EC 1.2.1.38). Catalysed by N-acetyl-gamma-glutamyl-phosphate reductase: IX92_14220.
4. N-Acetyl-L-glutamate 5-semialdehyde <=> N-Acetylornithine. N-Acetylornithine + 2-Oxoglutarate <=> N-Acetyl-L-glutamate 5-semialdehyde + L-Glutamate (R02283, EC 2.6.1.11). Catalysed by acetylornithine/N-succinyldiaminopimelate aminotransferase: IX92_14780.
5. N-Acetylornithine <=> L-Ornithine. N-Acetylornithine + H2O <=> Acetate + L-Ornithine (R00669, EC 3.5.1.16). Catalysed by acetylornithine deacetylase: IX92_14225.

Guanine ribonucleotide biosynthesis, IMP => GDP,GTP (module M00050, complete in this genome):
1. IMP <=> Xanthosine 5'-phosphate. IMP + NAD+ + H2O <=> Xanthosine 5'-phosphate + NADH + H+ (R01130, EC 1.1.1.205). Catalysed by IMP dehydrogenase: IX92_02795.
2. Xanthosine 5'-phosphate <=> GMP. ATP + Xanthosine 5'-phosphate + Ammonia <=> AMP + Diphosphate + GMP (R01230, EC 6.3.5.2). Catalysed by GMP synthase (glutamine-hydrolysing): guaA (IX92_02800). Alternatively: ATP + Xanthosine 5'-phosphate + L-Glutamine + H2O <=> AMP + Diphosphate + GMP + L-Glutamate (R01231, EC 6.3.5.2). Catalysed by GMP synthase (glutamine-hydrolysing): guaA.
3. GMP <=> GDP. ATP + GMP <=> ADP + GDP (R00332, EC 2.7.4.8). Catalysed by guanylate kinase: IX92_15490.
4. GDP <=> GTP. ATP + GDP <=> ADP + GTP (R00330, EC 2.7.4.6). Catalysed by nucleoside-diphosphate kinase: IX92_02300.

Pyrimidine ribonucleotide biosynthesis, UMP => UDP/UTP,CDP/CTP (module M00052, complete in this genome):
1. UMP <=> UDP. ATP + UMP <=> ADP + UDP (R00158, EC 2.7.4.22). Catalysed by uridylate kinase: IX92_11895.
2. UDP <=> UTP. ATP + UDP <=> ADP + UTP (R00156, EC 2.7.4.6). Catalysed by nucleoside-diphosphate kinase: IX92_02300.
3. UTP <=> CTP. ATP + UTP + Ammonia <=> ADP + Orthophosphate + CTP (R00571, EC 6.3.4.2). Catalysed by CTP synthase: pyrG (IX92_01815). Alternatively: ATP + UTP + L-Glutamine + H2O <=> ADP + Orthophosphate + CTP + L-Glutamate (R00573, EC 6.3.4.2). Catalysed by CTP synthase: pyrG.
4. CTP <=> CDP. ATP + CDP <=> ADP + CTP (R00570, EC 2.7.4.6). Catalysed by nucleoside-diphosphate kinase: IX92_02300.

ADP-LDmanHep biosynthesis, sedoheptulose-7P => ADP-LDmanHep (module M00064, complete in this genome):
1. Sedoheptulose 7-phosphate <=> D-glycero-beta-D-manno-Heptose 7-phosphate (R05645, EC 5.3.1.28). Catalysed by D-sedoheptulose 7-phosphate isomerase: gmhA (IX92_11760).
2. D-glycero-beta-D-manno-Heptose 7-phosphate <=> D-glycero-beta-D-manno-Heptose 1,7-bisphosphate. ATP + D-glycero-beta-D-manno-Heptose 7-phosphate <=> ADP + D-glycero-beta-D-manno-Heptose 1,7-bisphosphate (R05646, EC 2.7.1.167). Catalysed by D-beta-D-heptose 7-phosphate kinase / D-beta-D-heptose 1-phosphate adenosyltransferase: IX92_01885.
3. D-glycero-beta-D-manno-Heptose 1,7-bisphosphate <=> D-glycero-beta-D-manno-Heptose 1-phosphate. D-glycero-beta-D-manno-Heptose 1,7-bisphosphate + H2O <=> D-glycero-beta-D-manno-Heptose 1-phosphate + Orthophosphate (R05647, EC 3.1.3.82). Catalysed by D-glycero-D-manno-heptose 1,7-bisphosphate phosphatase: IX92_11710.
4. D-glycero-beta-D-manno-Heptose 1-phosphate <=> ADP-D-glycero-beta-D-manno-heptose. ATP + D-glycero-beta-D-manno-Heptose 1-phosphate <=> Diphosphate + ADP-D-glycero-beta-D-manno-heptose (R05644, EC 2.7.7.70). Catalysed by D-beta-D-heptose 7-phosphate kinase / D-beta-D-heptose 1-phosphate adenosyltransferase: IX92_01885.
5. ADP-D-glycero-beta-D-manno-heptose <=> ADP-L-glycero-beta-D-manno-heptose (R05176, EC 5.1.3.20). Catalysed by ADP-L-glycero-D-manno-heptose 6-epimerase: IX92_15305.

Tyrosine degradation, tyrosine => homogentisate (module M00044, complete in this genome):
1. L-Tyrosine <=> 3-(4-Hydroxyphenyl)pyruvate. L-Tyrosine + 2-Oxoglutarate <=> 3-(4-Hydroxyphenyl)pyruvate + L-Glutamate (R00734, EC 2.6.1.1, 2.6.1.57, 2.6.1.9). Catalysed by aspartate aminotransferase: IX92_19790; histidinol-phosphate aminotransferase: IX92_09525, IX92_17670; aromatic-amino-acid transaminase: IX92_05460.
2. 3-(4-Hydroxyphenyl)pyruvate <=> Homogentisate. 3-(4-Hydroxyphenyl)pyruvate + Oxygen <=> Homogentisate + CO2 (R02521, EC 1.13.11.27). Catalysed by 4-hydroxyphenylpyruvate dioxygenase: IX92_06120.
3. Homogentisate <=> 4-Maleylacetoacetate. Homogentisate + Oxygen <=> 4-Maleylacetoacetate (R02519, EC 1.13.11.5). Catalysed by homogentisate 1,2-dioxygenase: IX92_06125.
4. 4-Maleylacetoacetate <=> 4-Fumarylacetoacetate (R03181, EC 5.2.1.2). Catalysed by maleylacetoacetate isomerase: IX92_06135.
5. 4-Fumarylacetoacetate <=> Acetoacetate + Fumarate. Acetoacetate + Fumarate <=> 4-Fumarylacetoacetate + H2O (R01364, EC 3.7.1.2). Catalysed by fumarylacetoacetate (FAA) hydrolase: IX92_06130.

Citrate cycle, second carbon oxidation, 2-oxoglutarate => oxaloacetate (module M00011, complete in this genome):
1. 2-Oxoglutarate + Enzyme N6-(lipoyl)lysine => [Dihydrolipoyllysine-residue succinyltransferase] S-succinyldihydrolipoyllysine. 2-Oxoglutarate + Thiamin diphosphate <=> 3-Carboxy-1-hydroxypropyl-ThPP + CO2 (R00621, EC 1.2.4.2). Catalysed by 2-oxoglutarate dehydrogenase E1 component: IX92_03220. Then: 3-Carboxy-1-hydroxypropyl-ThPP + Enzyme N6-(lipoyl)lysine <=> [Dihydrolipoyllysine-residue succinyltransferase] S-succinyldihydrolipoyllysine + Thiamin diphosphate (R03316, EC 1.2.4.2). Catalysed by 2-oxoglutarate dehydrogenase E1 component: IX92_03220. Alternatively: 2-Oxoglutarate + Enzyme N6-(lipoyl)lysine <=> [Dihydrolipoyllysine-residue succinyltransferase] S-succinyldihydrolipoyllysine + CO2 (R01700, EC 1.2.4.2). Catalysed by 2-oxoglutarate dehydrogenase E1 component: IX92_03220.
2. [Dihydrolipoyllysine-residue succinyltransferase] S-succinyldihydrolipoyllysine => Succinyl-CoA + Enzyme N6-(dihydrolipoyl)lysine. Succinyl-CoA + Enzyme N6-(dihydrolipoyl)lysine <=> CoA + [Dihydrolipoyllysine-residue succinyltransferase] S-succinyldihydrolipoyllysine (R02570, EC 2.3.1.61). Catalysed by 2-oxoglutarate dehydrogenase E2 component (dihydrolipoamide succinyltransferase): IX92_03225.
3. Enzyme N6-(dihydrolipoyl)lysine <=> Enzyme N6-(lipoyl)lysine. Enzyme N6-(dihydrolipoyl)lysine + NAD+ <=> Enzyme N6-(lipoyl)lysine + NADH + H+ (R07618, EC 1.8.1.4). Catalysed by dihydrolipoyl dehydrogenase: IX92_12870, IX92_14195.
4. Succinyl-CoA <=> Succinate. ATP + Succinate + CoA <=> ADP + Orthophosphate + Succinyl-CoA (R00405, EC 6.2.1.5). Catalysed by succinyl-CoA synthetase alpha subunit: IX92_03235; succinyl-CoA synthetase beta subunit: sucC (IX92_03230).
5. Succinate <=> Fumarate. Reaction R02164 (sdhA, sdhB, sdhD, IX92_15050, IX92_15055, IX92_15065), as in step 6 of module M00982.
6. Fumarate <=> (S)-Malate. Reaction R01082 (IX92_05540, aspA), as in step 7 of module M00982.
7. (S)-Malate <=> Oxaloacetate. Reaction R00342 (IX92_01165), as in step 8 of module M00982.

NAD biosynthesis, aspartate => quinolinate => NAD (module M00115, complete in this genome):
1. L-Aspartate <=> Iminoaspartate. L-Aspartate + Oxygen <=> Iminoaspartate + Hydrogen peroxide (R00481, EC 1.4.3.16). Catalysed by L-aspartate oxidase: IX92_01735.
2. Iminoaspartate <=> Quinolinate. Quinolinate + 2 H2O + Orthophosphate <=> Iminoaspartate + Glycerone phosphate (R04292, EC 2.5.1.72). Catalysed by quinolinate synthase: IX92_09815.
3. Quinolinate <=> Nicotinate D-ribonucleotide. Nicotinate D-ribonucleotide + Diphosphate + CO2 <=> Quinolinate + 5-Phospho-alpha-D-ribose 1-diphosphate (R03348, EC 2.4.2.19). Catalysed by nicotinate-nucleotide pyrophosphorylase (carboxylating): IX92_12920.
4. Nicotinate D-ribonucleotide <=> Deamino-NAD+. ATP + Nicotinate D-ribonucleotide <=> Diphosphate + Deamino-NAD+ (R03005, EC 2.7.7.18). Catalysed by nicotinate-nucleotide adenylyltransferase: IX92_23005.
5. Deamino-NAD+ <=> NAD+. ATP + Deamino-NAD+ + Ammonia <=> AMP + Diphosphate + NAD+ (R00189, EC 6.3.1.5). Catalysed by NAD+ synthase: nadE (IX92_23010).

Coenzyme A biosynthesis, pantothenate => CoA (module M00120, complete in this genome):
1. Pantothenate <=> D-4'-Phosphopantothenate. ATP + Pantothenate <=> ADP + D-4'-Phosphopantothenate (R03018, EC 2.7.1.33). Catalysed by type I pantothenate kinase: IX92_14030.
2. D-4'-Phosphopantothenate <=> (R)-4'-Phosphopantothenoyl-L-cysteine. CTP + D-4'-Phosphopantothenate + L-Cysteine <=> CMP + Diphosphate + (R)-4'-Phosphopantothenoyl-L-cysteine (R04231, EC 6.3.2.5). Catalysed by phosphopantothenoylcysteine decarboxylase / phosphopantothenate---cysteine ligase: IX92_15410.
3. (R)-4'-Phosphopantothenoyl-L-cysteine <=> Pantetheine 4'-phosphate. (R)-4'-Phosphopantothenoyl-L-cysteine <=> Pantetheine 4'-phosphate + CO2 (R03269, EC 4.1.1.36). Catalysed by phosphopantothenoylcysteine decarboxylase / phosphopantothenate---cysteine ligase: IX92_15410.
4. Pantetheine 4'-phosphate <=> Dephospho-CoA. ATP + Pantetheine 4'-phosphate <=> Diphosphate + Dephospho-CoA (R03035, EC 2.7.7.3). Catalysed by pantetheine-phosphate adenylyltransferase: coaD (IX92_15380).
5. Dephospho-CoA <=> CoA. ATP + Dephospho-CoA <=> ADP + CoA (R00130, EC 2.7.1.24). Catalysed by dephospho-CoA kinase: coaE (IX92_12945).

Biotin biosynthesis, pimeloyl-ACP/CoA => biotin (module M00123, complete in this genome):
1. Pimeloyl-[acyl-carrier protein] <=> 8-Amino-7-oxononanoate. Pimeloyl-[acyl-carrier protein] + L-Alanine <=> 8-Amino-7-oxononanoate + Acyl-carrier protein + CO2 (R10124, EC 2.3.1.47). Catalysed by 8-amino-7-oxononanoate synthase: IX92_09630.
2. New starting compound: Pimeloyl-CoA <=> 8-Amino-7-oxononanoate. Pimeloyl-CoA + L-Alanine <=> 8-Amino-7-oxononanoate + CoA + CO2 (R03210, EC 2.3.1.47). Catalysed by 8-amino-7-oxononanoate synthase: IX92_09630.
3. 8-Amino-7-oxononanoate <=> 7,8-Diaminononanoate. S-Adenosyl-L-methionine + 8-Amino-7-oxononanoate <=> S-Adenosyl-4-methylthio-2-oxobutanoate + 7,8-Diaminononanoate (R03231, EC 2.6.1.62). Catalysed by adenosylmethionine---8-amino-7-oxononanoate aminotransferase: IX92_09640.
4. 7,8-Diaminononanoate <=> Dethiobiotin. ATP + 7,8-Diaminononanoate + CO2 <=> ADP + Orthophosphate + Dethiobiotin (R03182, EC 6.3.3.3). Catalysed by dethiobiotin synthetase: bioD (IX92_09620).
5. Dethiobiotin <=> Biotin. Dethiobiotin + Sulfur donor + 2 S-Adenosyl-L-methionine + 2 e- + 2 H+ <=> Biotin + 2 L-Methionine + 2 5'-Deoxyadenosine (R01078, EC 2.8.1.6). Catalysed by biotin synthase: IX92_09635.

Molybdenum cofactor biosynthesis, GTP => molybdenum cofactor (module M00880, complete in this genome):
1. GTP <=> (8S)-3',8-Cyclo-7,8-dihydroguanosine 5'-triphosphate. GTP + S-Adenosyl-L-methionine + Reduced acceptor <=> (8S)-3',8-Cyclo-7,8-dihydroguanosine 5'-triphosphate + 5'-Deoxyadenosine + L-Methionine + Acceptor (R09394, EC 4.1.99.22). Catalysed by GTP 3',8-cyclase: moaA (IX92_10580).
2. (8S)-3',8-Cyclo-7,8-dihydroguanosine 5'-triphosphate <=> Precursor Z. (8S)-3',8-Cyclo-7,8-dihydroguanosine 5'-triphosphate + H2O <=> Precursor Z + Diphosphate (R11372, EC 4.6.1.17). Catalysed by cyclic pyranopterin monophosphate synthase: moaC (IX92_10570).
3. Precursor Z <=> Molybdopterin. Precursor Z + 2 Thiocarboxy-[sulfur-carrier protein] <=> Molybdopterin + 2 Sulfur-carrier protein (R09395, EC 2.8.1.12). Catalysed by molybdopterin synthase catalytic subunit: IX92_10560.
4. Molybdopterin <=> Adenylated molybdopterin. ATP + Molybdopterin <=> Diphosphate + Adenylated molybdopterin (R09726, EC 2.7.7.75). Catalysed by molybdopterin adenylyltransferase: IX92_10575.
5. Adenylated molybdopterin <=> Molybdoenzyme molybdenum cofactor. Adenylated molybdopterin + Molybdate <=> Molybdoenzyme molybdenum cofactor + AMP + H2O (R09735, EC 2.10.1.1). Catalysed by molybdopterin molybdotransferase: IX92_07695, IX92_20850.

Adenine ribonucleotide biosynthesis, IMP => ADP,ATP (module M00049, complete in this genome):
1. IMP <=> N6-(1,2-Dicarboxyethyl)-AMP. GTP + IMP + L-Aspartate <=> GDP + Orthophosphate + N6-(1,2-Dicarboxyethyl)-AMP (R01135, EC 6.3.4.4). Catalysed by adenylosuccinate synthase: IX92_14705.
2. N6-(1,2-Dicarboxyethyl)-AMP <=> AMP. N6-(1,2-Dicarboxyethyl)-AMP <=> Fumarate + AMP (R01083, EC 4.3.2.2). Catalysed by adenylosuccinate lyase: IX92_09570.
3. AMP <=> ADP. ATP + AMP <=> 2 ADP (R00127, EC 2.7.4.3). Catalysed by adenylate kinase: IX92_11420.
4. ADP <=> ATP. ATP + NDP <=> ADP + Nucleoside triphosphate (R00331, EC 2.7.4.6). Catalysed by nucleoside-diphosphate kinase: IX92_02300.

CMP-KDO biosynthesis, ribulose-5P => CMP-KDO (module M00063, complete in this genome):
1. D-Ribulose 5-phosphate <=> D-Arabinose 5-phosphate. D-Arabinose 5-phosphate <=> D-Ribulose 5-phosphate (R01530, EC 5.3.1.13). Catalysed by arabinose-5-phosphate isomerase: IX92_01075.
2. D-Arabinose 5-phosphate <=> 3-Deoxy-D-manno-octulosonate 8-phosphate. 3-Deoxy-D-manno-octulosonate 8-phosphate + Orthophosphate <=> Phosphoenolpyruvate + D-Arabinose 5-phosphate + H2O (R03254, EC 2.5.1.55). Catalysed by 2-dehydro-3-deoxyphosphooctonate aldolase (KDO 8-P synthase): IX92_11065.
3. 3-Deoxy-D-manno-octulosonate 8-phosphate <=> 3-Deoxy-D-manno-octulosonate. 3-Deoxy-D-manno-octulosonate 8-phosphate + H2O <=> 3-Deoxy-D-manno-octulosonate + Orthophosphate (R03350, EC 3.1.3.45). Catalysed by 3-deoxy-D-manno-octulosonate 8-phosphate phosphatase (KDO 8-P phosphatase): IX92_01070.
4. 3-Deoxy-D-manno-octulosonate <=> CMP-3-deoxy-D-manno-octulosonate. CTP + 3-Deoxy-D-manno-octulosonate <=> Diphosphate + CMP-3-deoxy-D-manno-octulosonate (R03351, EC 2.7.7.38). Catalysed by 3-deoxy-manno-octulosonate cytidylyltransferase (CMP-KDO synthetase): IX92_04935.

C1-unit interconversion, prokaryotes (module M00140, complete in this genome):
1. Tetrahydrofolate <=> 5,10-Methylenetetrahydrofolate. 5,10-Methylenetetrahydrofolate + Glycine + H2O <=> Tetrahydrofolate + L-Serine (R00945, EC 2.1.2.1). Catalysed by glycine hydroxymethyltransferase: glyA (IX92_11650), glyA (IX92_17980).
2. 5,10-Methylenetetrahydrofolate <=> 5,10-Methenyltetrahydrofolate. 5,10-Methylenetetrahydrofolate + NADP+ <=> 5,10-Methenyltetrahydrofolate + NADPH (R01220, EC 1.5.1.5). Catalysed by methylenetetrahydrofolate dehydrogenase (NADP+) / methenyltetrahydrofolate cyclohydrolase: IX92_03920.
3. 5,10-Methenyltetrahydrofolate <=> 10-Formyltetrahydrofolate. 5,10-Methenyltetrahydrofolate + H2O <=> 10-Formyltetrahydrofolate + H+ (R01655, EC 3.5.4.9). Catalysed by methylenetetrahydrofolate dehydrogenase (NADP+) / methenyltetrahydrofolate cyclohydrolase: IX92_03920.
4. 10-Formyltetrahydrofolate <=> Tetrahydrofolate. Tetrahydrofolate + Formate + ATP <=> ADP + Orthophosphate + 10-Formyltetrahydrofolate (R00943, EC 6.3.4.3). Catalysed by formate--tetrahydrofolate ligase: IX92_19450.

Histidine degradation, histidine => N-formiminoglutamate => glutamate (module M00045, complete in this genome):
1. L-Histidine <=> Urocanate. L-Histidine <=> Urocanate + Ammonia (R01168, EC 4.3.1.3). Catalysed by histidine ammonia-lyase: IX92_06180.
2. Urocanate <=> 4-Imidazolone-5-propanoate. 4-Imidazolone-5-propanoate <=> Urocanate + H2O (R02914, EC 4.2.1.49). Catalysed by urocanate hydratase: IX92_06185.
3. 4-Imidazolone-5-propanoate <=> N-Formimino-L-glutamate. 4-Imidazolone-5-propanoate + H2O <=> N-Formimino-L-glutamate (R02288, EC 3.5.2.7). Catalysed by imidazolonepropionase: IX92_06195.
4. N-Formimino-L-glutamate <=> N-Formyl-L-glutamate. Reaction R02286. No gene is listed for this step.
5. N-Formyl-L-glutamate <=> L-Glutamate. Reaction R00525. No gene is listed for this step.
  Alternative to steps 4-5: N-Formimino-L-glutamate <=> L-Glutamate. N-Formimino-L-glutamate + H2O <=> L-Glutamate + Formamide (R02285, EC 3.5.3.8). Catalysed by formiminoglutamase: IX92_06190.

Assimilatory sulfate reduction, sulfate => H2S (module M00176, complete in this genome):
1. Sulfate <=> Adenylyl sulfate. ATP + Sulfate <=> Diphosphate + Adenylyl sulfate (R00529, EC 2.7.7.4). Catalysed by sulfate adenylyltransferase subunit 1: IX92_14495; sulfate adenylyltransferase subunit 2: IX92_14500.
2. Adenylyl sulfate <=> 3'-Phosphoadenylyl sulfate. ATP + Adenylyl sulfate <=> ADP + 3'-Phosphoadenylyl sulfate (R00509, EC 2.7.1.25). Catalysed by adenylylsulfate kinase: IX92_14485.
3. 3'-Phosphoadenylyl sulfate <=> Sulfite. Thioredoxin + 3'-Phosphoadenylyl sulfate <=> Thioredoxin disulfide + Sulfite + Adenosine 3',5'-bisphosphate (R02021, EC 1.8.4.8). Catalysed by phosphoadenosine phosphosulfate reductase: IX92_14310.
4. Sulfite <=> Hydrogen sulfide. Hydrogen sulfide + 3 NADP+ + 3 H2O <=> Sulfite + 3 NADPH + 3 H+ (R00858, EC 1.8.1.2). Catalysed by sulfite reductase (NADPH) flavoprotein alpha-component: cysJ (IX92_14320); sulfite reductase (NADPH) hemoprotein beta-component: IX92_14315.

Glycine cleavage system (module M00621, complete in this genome):
1. Glycine + Lipoylprotein <=> [Protein]-S8-aminomethyldihydrolipoyllysine + CO2 (R03425, EC 1.4.4.2). Catalysed by glycine cleavage system P protein (glycine dehydrogenase): IX92_17970.
2. [Protein]-S8-aminomethyldihydrolipoyllysine + Tetrahydrofolate <=> Dihydrolipoylprotein + 5,10-Methylenetetrahydrofolate + Ammonia (R04125, EC 2.1.2.10). Catalysed by glycine cleavage system T protein (aminomethyltransferase): gcvT (IX92_17990).
3. Dihydrolipoylprotein <=> Lipoylprotein. Dihydrolipoylprotein + NAD+ <=> Lipoylprotein + NADH + H+ (R03815, EC 1.8.1.4). Catalysed by dihydrolipoyl dehydrogenase: IX92_12870, IX92_14195.
4. From the substrate of step 2: Glycine + Tetrahydrofolate <=> Ammonia + 5,10-Methylenetetrahydrofolate. Glycine + Tetrahydrofolate + NAD+ <=> 5,10-Methylenetetrahydrofolate + Ammonia + CO2 + NADH + H+ (R01221, EC 1.4.1.27). Catalysed by glycine cleavage system P protein (glycine dehydrogenase): IX92_17970; dihydrolipoyl dehydrogenase: IX92_12870, IX92_14195; glycine cleavage system T protein (aminomethyltransferase): gcvT.

Galactose degradation, Leloir pathway, galactose => alpha-D-glucose-1P (module M00632, complete in this genome):
1. D-Galactose <=> alpha-D-Galactose (R10619, EC 5.1.3.3). Catalysed by aldose 1-epimerase: galM (IX92_02480).
2. alpha-D-Galactose <=> alpha-D-Galactose 1-phosphate. ATP + alpha-D-Galactose <=> ADP + alpha-D-Galactose 1-phosphate (R01092, EC 2.7.1.6). Catalysed by galactokinase: IX92_02475.
3. alpha-D-Galactose 1-phosphate + UDP-glucose <=> UDP-alpha-D-galactose + D-Glucose 1-phosphate. UDP-glucose + alpha-D-Galactose 1-phosphate <=> D-Glucose 1-phosphate + UDP-alpha-D-galactose (R00955, EC 2.7.7.12). Catalysed by UDPglucose--hexose-1-phosphate uridylyltransferase: IX92_02470.
4. UDP-alpha-D-galactose <=> UDP-glucose. UDP-glucose <=> UDP-alpha-D-galactose (R00291, EC 5.1.3.2). Catalysed by UDP-glucose 4-epimerase: IX92_02465, IX92_15245, IX92_19990.

Dissimilatory nitrate reduction, nitrate => ammonia (module M00530, complete in this genome):
1. Nitrate <=> Nitrite. Nitrite + Acceptor + H2O <=> Nitrate + Reduced acceptor (R00798, EC 1.7.99.-). Catalysed by assimilatory nitrate reductase catalytic subunit: IX92_21090; nitrate reductase (cytochrome): IX92_20005; nitrate reductase (cytochrome), electron transfer subunit: IX92_20000. Alternatively: 2 Ferrocytochrome + Nitrate <=> 2 Ferricytochrome + Nitrite + H2O (R03071, EC 1.9.6.1). Catalysed by nitrate reductase (cytochrome): IX92_20005.
2. Nitrite <=> Ammonia. Ammonia + 3 NAD+ + 2 H2O <=> Nitrite + 3 NADH + 3 H+ (R00787, EC 1.7.1.15). Catalysed by nitrite reductase (NADH) large subunit: IX92_08065, IX92_21055; nitrite reductase (NADH) small subunit: nirD (IX92_08060), IX92_21050. Alternatively: Ammonia + 2 H2O + 6 Ferricytochrome c <=> Nitrite + 6 Ferrocytochrome c + 6 H+ (R05712, EC 1.7.2.2). Catalysed by nitrite reductase (cytochrome c-552): nrfA (IX92_03395).

Leucine biosynthesis, 2-oxoisovalerate => 2-oxoisocaproate (module M00432, complete in this genome):
1. 3-Methyl-2-oxobutanoic acid + Acetyl-CoA <=> alpha-Isopropylmalate. alpha-Isopropylmalate + CoA <=> Acetyl-CoA + 3-Methyl-2-oxobutanoic acid + H2O (R01213, EC 2.3.3.13). Catalysed by 2-isopropylmalate synthase: IX92_01625.
2. alpha-Isopropylmalate => (2R,3S)-3-Isopropylmalate. alpha-Isopropylmalate <=> 2-Isopropylmaleate + H2O (R03968, EC 4.2.1.33). Catalysed by 3-isopropylmalate/(R)-2-methylmalate dehydratase large subunit: IX92_01615; 3-isopropylmalate/(R)-2-methylmalate dehydratase small subunit: leuD (IX92_01610). Then: (2R,3S)-3-Isopropylmalate <=> 2-Isopropylmaleate + H2O (R04001, EC 4.2.1.33). Catalysed by 3-isopropylmalate/(R)-2-methylmalate dehydratase large subunit: IX92_01615; 3-isopropylmalate/(R)-2-methylmalate dehydratase small subunit: leuD.
3. (2R,3S)-3-Isopropylmalate <=> 4-Methyl-2-oxopentanoate. (2R,3S)-3-Isopropylmalate + NAD+ <=> (2S)-2-Isopropyl-3-oxosuccinate + NADH + H+ (R04426, EC 1.1.1.85). Catalysed by 3-isopropylmalate dehydrogenase: IX92_01620. Then: 4-Methyl-2-oxopentanoate + CO2 <=> (2S)-2-Isopropyl-3-oxosuccinate (R01652). Non-enzymatic.

Fatty acid biosynthesis, initiation (module M00082, complete in this genome):
1. Acetyl-CoA <=> Malonyl-CoA. ATP + Acetyl-CoA + HCO3- <=> ADP + Orthophosphate + Malonyl-CoA (R00742, EC 6.4.1.2). Catalysed by acetyl-CoA carboxylase, biotin carboxylase subunit: IX92_14945; acetyl-CoA carboxylase carboxyl transferase subunit alpha: IX92_11825; acetyl-CoA carboxylase carboxyl transferase subunit beta: IX92_03650, IX92_08430; acetyl-CoA carboxylase biotin carboxyl carrier protein: IX92_14940.
